Pathway: Glycolysis / Gluconeogenesis - Chlamydia psittaci WS/RT/E30
KEGG pathway cpst00010
Organism: Chlamydia psittaci WS/RT/E30 (Prokaryotes > Bacteria > Chlamydiota > Chlamydia)
The steps and any description are KEGG's general ones. This genome's genes are matched to them by orthology.
Class: Metabolism > Carbohydrate metabolism

Glycolysis is the process of converting glucose into pyruvate and generating small amounts of ATP (energy) and NADH (reducing power). It is a central pathway that produces important precursor metabolites: six-carbon compounds of glucose-6P and fructose-6P and three-carbon compounds of glycerone-P, glyceraldehyde-3P, glycerate-3P, phosphoenolpyruvate, and pyruvate. Acetyl-CoA, another important precursor metabolite, is produced by oxidative decarboxylation of pyruvate. When the enzyme genes of this pathway are examined in completely sequenced genomes, the reaction steps of three-carbon compounds from glycerone-P to pyruvate form a conserved core module, which is found in almost all organisms and which sometimes contains operon structures in bacterial genomes. Gluconeogenesis is a synthesis pathway of glucose from noncarbohydrate precursors. It is essentially a reversal of glycolysis with minor variations of alternative paths.

Glycolysis, core module involving three-carbon compounds (module M00002, complete in this genome)
1) Glycerone phosphate <=> D-Glyceraldehyde 3-phosphate. D-Glyceraldehyde 3-phosphate <=> Glycerone phosphate (R01015, EC 5.3.1.1). Catalysed by triosephosphate isomerase (TIM): tpiA (B601_0340).
2) D-Glyceraldehyde 3-phosphate <=> 3-Phospho-D-glyceroyl phosphate. D-Glyceraldehyde 3-phosphate + Orthophosphate + NAD+ <=> 3-Phospho-D-glyceroyl phosphate + NADH + H+ (R01061, EC 1.2.1.12). Catalysed by glyceraldehyde 3-phosphate dehydrogenase (phosphorylating): gap (B601_0130).
3) 3-Phospho-D-glyceroyl phosphate <=> 3-Phospho-D-glycerate. ATP + 3-Phospho-D-glycerate <=> ADP + 3-Phospho-D-glyceroyl phosphate (R01512, EC 2.7.2.3). Catalysed by phosphoglycerate kinase: pgk (B601_0073).
4) 3-Phospho-D-glycerate <=> 2-Phospho-D-glycerate. 2-Phospho-D-glycerate <=> 3-Phospho-D-glycerate (R01518, EC 5.4.2.11). Catalysed by 2,3-bisphosphoglycerate-dependent phosphoglycerate mutase: gpm1 (B601_0975).
5) 2-Phospho-D-glycerate <=> Phosphoenolpyruvate. 2-Phospho-D-glycerate <=> Phosphoenolpyruvate + H2O (R00658, EC 4.2.1.11). Catalysed by enolase 1/2/3: eno (B601_1036).
6) Phosphoenolpyruvate => Pyruvate. ATP + Pyruvate <=> ADP + Phosphoenolpyruvate (R00200, EC 2.7.1.40). Catalysed by pyruvate kinase: pyk (B601_0721).

Pyruvate oxidation, pyruvate => acetyl-CoA (module M00307, complete in this genome)
1) Pyruvate + Thiamin diphosphate => 2-(alpha-Hydroxyethyl)thiamine diphosphate. Pyruvate + Thiamin diphosphate <=> 2-(alpha-Hydroxyethyl)thiamine diphosphate + CO2 (R00014, EC 1.2.4.1). Catalysed by pyruvate dehydrogenase E1 component subunit alpha: pdhA (B601_0524); pyruvate dehydrogenase E1 component subunit beta: pdhB (B601_0523).
2) 2-(alpha-Hydroxyethyl)thiamine diphosphate + Enzyme N6-(lipoyl)lysine <=> [Dihydrolipoyllysine-residue acetyltransferase] S-acetyldihydrolipoyllysine + Thiamin diphosphate (R03270, EC 1.2.4.1). Catalysed by pyruvate dehydrogenase E1 component subunit alpha: pdhA; pyruvate dehydrogenase E1 component subunit beta: pdhB.
3) [Dihydrolipoyllysine-residue acetyltransferase] S-acetyldihydrolipoyllysine <=> Acetyl-CoA + Enzyme N6-(dihydrolipoyl)lysine. Acetyl-CoA + Enzyme N6-(dihydrolipoyl)lysine <=> CoA + [Dihydrolipoyllysine-residue acetyltransferase] S-acetyldihydrolipoyllysine (R02569, EC 2.3.1.12). Catalysed by pyruvate dehydrogenase E2 component (dihydrolipoyllysine-residue acetyltransferase): B601_0522.
Alternative to steps 1-3: Pyruvate => Acetyl-CoA. Pyruvate + CoA + NAD+ <=> Acetyl-CoA + CO2 + NADH + H+ (R00209, EC 1.2.1.104). Catalysed by pyruvate dehydrogenase E1 component subunit alpha: pdhA; pyruvate dehydrogenase E1 component subunit beta: pdhB; dihydrolipoyl dehydrogenase: lpdA (B601_1006); pyruvate dehydrogenase E2 component (dihydrolipoyllysine-residue acetyltransferase): B601_0522.
4) Enzyme N6-(dihydrolipoyl)lysine <=> Enzyme N6-(lipoyl)lysine. Enzyme N6-(dihydrolipoyl)lysine + NAD+ <=> Enzyme N6-(lipoyl)lysine + NADH + H+ (R07618, EC 1.8.1.4). Catalysed by dihydrolipoyl dehydrogenase: lpdA.

Glycolysis (Embden-Meyerhof pathway), glucose => pyruvate (module M00001, partly present)
1) alpha-D-Glucose => alpha-D-Glucose 6-phosphate. Reaction R01786 or R02189 or R09085. No gene is listed for this step.
2) alpha-D-Glucose 6-phosphate <=> D-Fructose 6-phosphate (R13199, EC 5.3.1.9). Catalysed by glucose-6-phosphate isomerase: B601_0784.
3) D-Fructose 6-phosphate => D-Fructose 1,6-bisphosphate. ATP + D-Fructose 6-phosphate <=> ADP + D-Fructose 1,6-bisphosphate (R00756, EC 2.7.1.11). Catalysed by 6-phosphofructokinase 1: B601_0653.
4) D-Fructose 1,6-bisphosphate <=> Glycerone phosphate + D-Glyceraldehyde 3-phosphate (R01068, EC 4.1.2.13). Catalysed by fructose-bisphosphate aldolase, class I: B601_0547.
5) Glycerone phosphate <=> D-Glyceraldehyde 3-phosphate. Reaction R01015 (tpiA), as in step 1 of module M00002.
6) D-Glyceraldehyde 3-phosphate <=> 3-Phospho-D-glyceroyl phosphate. Reaction R01061 (gap), as in step 2 of module M00002.
7) 3-Phospho-D-glyceroyl phosphate <=> 3-Phospho-D-glycerate. Reaction R01512 (pgk), as in step 3 of module M00002.
8) 3-Phospho-D-glycerate <=> 2-Phospho-D-glycerate. Reaction R01518 (gpm1), as in step 4 of module M00002.
9) 2-Phospho-D-glycerate <=> Phosphoenolpyruvate. Reaction R00658 (eno), as in step 5 of module M00002.
10) Phosphoenolpyruvate => Pyruvate. Reaction R00200 (pyk), as in step 6 of module M00002.

Gluconeogenesis, oxaloacetate => fructose-6P (module M00003, partly present)
1) Oxaloacetate => Phosphoenolpyruvate. GTP + Oxaloacetate <=> GDP + Phosphoenolpyruvate + CO2 (R00431, EC 4.1.1.32). Catalysed by phosphoenolpyruvate carboxykinase (GTP): B601_0988. Alternatively: ITP + Oxaloacetate <=> IDP + Phosphoenolpyruvate + CO2 (R00726, EC 4.1.1.32). Catalysed by phosphoenolpyruvate carboxykinase (GTP): B601_0988.
2) Phosphoenolpyruvate <=> 2-Phospho-D-glycerate. Reaction R00658 (eno), as in step 5 of module M00002.
3) 2-Phospho-D-glycerate <=> 3-Phospho-D-glycerate. Reaction R01518 (gpm1), as in step 4 of module M00002.
4) 3-Phospho-D-glycerate <=> 3-Phospho-D-glyceroyl phosphate. Reaction R01512 (pgk), as in step 3 of module M00002.
5) 3-Phospho-D-glyceroyl phosphate <=> D-Glyceraldehyde 3-phosphate. Reaction R01061 (gap), as in step 2 of module M00002.
6) D-Glyceraldehyde 3-phosphate <=> Glycerone phosphate. Reaction R01015 (tpiA), as in step 1 of module M00002.
7) Glycerone phosphate + D-Glyceraldehyde 3-phosphate <=> D-Fructose 1,6-bisphosphate. Reaction R01068 (B601_0547), as in step 4 of module M00001.
8) D-Fructose 1,6-bisphosphate => D-Fructose 6-phosphate. Reaction R00762. No gene is listed for this step.

Further reactions
alpha-D-Glucose 6-phosphate <=> beta-D-Glucose 6-phosphate (R02739, EC 5.3.1.9). Catalysed by glucose-6-phosphate isomerase: B601_0784.
alpha-D-Glucose 6-phosphate <=> beta-D-Fructose 6-phosphate (R02740, EC 5.3.1.9). Catalysed by glucose-6-phosphate isomerase: B601_0784.
D-Fructose 6-phosphate <=> D-Fructose 1,6-bisphosphate. Diphosphate + D-Fructose 6-phosphate <=> Orthophosphate + D-Fructose 1,6-bisphosphate (R00764, EC 2.7.1.90). Catalysed by diphosphate-dependent phosphofructokinase: B601_0655.

Modules complete in this genome
Glycolysis, core module involving three-carbon compounds (M00002)
Pyruvate oxidation, pyruvate => acetyl-CoA (M00307)
